A KEGG organism pathway
Organism: Shigella sonnei Ss046 (Prokaryotes > Bacteria > Enterobacteria > Shigella)
The steps and any description are KEGG's general ones. This genome's genes are matched to them by orthology.

Reaction sequence 1
1. D-Fructose 6-phosphate => D-Glucosamine 6-phosphate. L-Glutamine + D-Fructose 6-phosphate <=> L-Glutamate + D-Glucosamine 6-phosphate (R00768, EC 2.6.1.16). Catalysed by glutamine---fructose-6-phosphate transaminase (isomerizing): glmS (SSON_3890).
2. D-Glucosamine 6-phosphate => alpha-D-Glucosamine 1-phosphate. alpha-D-Glucosamine 1-phosphate <=> D-Glucosamine 6-phosphate (R02060, EC 5.4.2.10). Catalysed by phosphoglucosamine mutase: mrsA (SSON_3324).
3. alpha-D-Glucosamine 1-phosphate => N-Acetyl-alpha-D-glucosamine 1-phosphate. Acetyl-CoA + alpha-D-Glucosamine 1-phosphate <=> CoA + N-Acetyl-alpha-D-glucosamine 1-phosphate (R05332, EC 2.3.1.157). Catalysed by bifunctional UDP-N-acetylglucosamine pyrophosphorylase / glucosamine-1-phosphate N-acetyltransferase: glmU (SSON_3889).
4. N-Acetyl-alpha-D-glucosamine 1-phosphate => UDP-N-acetyl-alpha-D-glucosamine. UTP + N-Acetyl-alpha-D-glucosamine 1-phosphate <=> Diphosphate + UDP-N-acetyl-alpha-D-glucosamine (R00416, EC 2.7.7.23). Catalysed by bifunctional UDP-N-acetylglucosamine pyrophosphorylase / glucosamine-1-phosphate N-acetyltransferase: glmU.
5. UDP-N-acetyl-alpha-D-glucosamine => UDP-N-acetyl-3-(1-carboxyvinyl)-D-glucosamine. Phosphoenolpyruvate + UDP-N-acetyl-alpha-D-glucosamine <=> UDP-N-acetyl-3-(1-carboxyvinyl)-D-glucosamine + Orthophosphate (R00660, EC 2.5.1.7). Catalysed by UDP-N-acetylglucosamine 1-carboxyvinyltransferase: murA (SSON_3337).
6. UDP-N-acetyl-3-(1-carboxyvinyl)-D-glucosamine => UDP-N-acetylmuramate. UDP-N-acetylmuramate + NAD+ <=> UDP-N-acetyl-3-(1-carboxyvinyl)-D-glucosamine + NADH + H+ (R03191, EC 1.3.1.98). Catalysed by UDP-N-acetylmuramate dehydrogenase: murB (SSON_4145). Alternatively: UDP-N-acetylmuramate + NADP+ <=> UDP-N-acetyl-3-(1-carboxyvinyl)-D-glucosamine + NADPH + H+ (R03192, EC 1.3.1.98). Catalysed by UDP-N-acetylmuramate dehydrogenase: murB.

Reaction sequence 2
1. Sedoheptulose 7-phosphate <=> D-glycero-beta-D-manno-Heptose 7-phosphate (R05645, EC 5.3.1.28). Catalysed by D-sedoheptulose 7-phosphate isomerase: gmhA (SSON_0264).
2. D-glycero-beta-D-manno-Heptose 7-phosphate => D-glycero-beta-D-manno-Heptose 1,7-bisphosphate. ATP + D-glycero-beta-D-manno-Heptose 7-phosphate <=> ADP + D-glycero-beta-D-manno-Heptose 1,7-bisphosphate (R05646, EC 2.7.1.167). Catalysed by D-beta-D-heptose 7-phosphate kinase / D-beta-D-heptose 1-phosphate adenosyltransferase: SSON_3189.
3. D-glycero-beta-D-manno-Heptose 1,7-bisphosphate => D-glycero-beta-D-manno-Heptose 1-phosphate. D-glycero-beta-D-manno-Heptose 1,7-bisphosphate + H2O <=> D-glycero-beta-D-manno-Heptose 1-phosphate + Orthophosphate (R05647, EC 3.1.3.82). Catalysed by D-glycero-D-manno-heptose 1,7-bisphosphate phosphatase: yaeD (SSON_0214).
4. D-glycero-beta-D-manno-Heptose 1-phosphate => ADP-D-glycero-beta-D-manno-heptose. ATP + D-glycero-beta-D-manno-Heptose 1-phosphate <=> Diphosphate + ADP-D-glycero-beta-D-manno-heptose (R05644, EC 2.7.7.70). Catalysed by D-beta-D-heptose 7-phosphate kinase / D-beta-D-heptose 1-phosphate adenosyltransferase: SSON_3189.
5. ADP-D-glycero-beta-D-manno-heptose <=> ADP-L-glycero-beta-D-manno-heptose (R05176, EC 5.1.3.20). Catalysed by ADP-L-glycero-D-manno-heptose 6-epimerase: waaD (SSON_3786).

Reaction sequence 3
1. D-Ribulose 5-phosphate => D-Arabinose 5-phosphate. D-Arabinose 5-phosphate <=> D-Ribulose 5-phosphate (R01530, EC 5.3.1.13). Catalysed by arabinose-5-phosphate isomerase: yrbH (SSON_3345).
2. D-Arabinose 5-phosphate => 3-Deoxy-D-manno-octulosonate 8-phosphate. 3-Deoxy-D-manno-octulosonate 8-phosphate + Orthophosphate <=> Phosphoenolpyruvate + D-Arabinose 5-phosphate + H2O (R03254, EC 2.5.1.55). Catalysed by 2-dehydro-3-deoxyphosphooctonate aldolase (KDO 8-P synthase): kdsA (SSON_1963).
3. 3-Deoxy-D-manno-octulosonate 8-phosphate => 3-Deoxy-D-manno-octulosonate. 3-Deoxy-D-manno-octulosonate 8-phosphate + H2O <=> 3-Deoxy-D-manno-octulosonate + Orthophosphate (R03350, EC 3.1.3.45). Catalysed by 3-deoxy-D-manno-octulosonate 8-phosphate phosphatase (KDO 8-P phosphatase): yrbI (SSON_3346).
4. 3-Deoxy-D-manno-octulosonate => CMP-3-deoxy-D-manno-octulosonate. CTP + 3-Deoxy-D-manno-octulosonate <=> Diphosphate + CMP-3-deoxy-D-manno-octulosonate (R03351, EC 2.7.7.38). Catalysed by 3-deoxy-manno-octulosonate cytidylyltransferase (CMP-KDO synthetase): kdsB (SSON_0920).

Reaction sequence 4
1. UDP-glucose => UDP-glucuronate. UDP-glucose + H2O + 2 NAD+ <=> UDP-glucuronate + 2 NADH + 2 H+ (R00286, EC 1.1.1.22). Catalysed by UDPglucose 6-dehydrogenase: ugd (SSON_2099).
2. UDP-glucuronate => UDP-L-Ara4O. UDP-glucuronate + NAD+ <=> UDP-L-Ara4O + CO2 + NADH + H+ (R07658, EC 1.1.1.305). Catalysed by UDP-4-amino-4-deoxy-L-arabinose formyltransferase / UDP-glucuronic acid dehydrogenase (UDP-4-keto-hexauronic acid decarboxylating): SSON_2316.
3. UDP-L-Ara4O => UDP-L-Ara4N. UDP-L-Ara4O + L-Glutamate <=> UDP-L-Ara4N + 2-Oxoglutarate (R07659, EC 2.6.1.87). Catalysed by UDP-4-amino-4-deoxy-L-arabinose-oxoglutarate aminotransferase: SSON_2314.
4. UDP-L-Ara4N => UDP-L-Ara4FN. 10-Formyltetrahydrofolate + UDP-L-Ara4N <=> Tetrahydrofolate + UDP-L-Ara4FN (R07660, EC 2.1.2.13). Catalysed by UDP-4-amino-4-deoxy-L-arabinose formyltransferase / UDP-glucuronic acid dehydrogenase (UDP-4-keto-hexauronic acid decarboxylating): SSON_2316.
5. UDP-L-Ara4FN => Undecaprenyl phosphate alpha-L-Ara4FN. UDP-L-Ara4FN + di-trans,poly-cis-Undecaprenyl phosphate <=> Undecaprenyl phosphate alpha-L-Ara4FN + UDP (R07661, EC 2.4.2.53). Catalysed by undecaprenyl-phosphate 4-deoxy-4-formamido-L-arabinose transferase: SSON_2315.
6. Undecaprenyl phosphate alpha-L-Ara4FN => Undecaprenyl phosphate alpha-L-Ara4N. Undecaprenyl phosphate alpha-L-Ara4FN + H2O <=> Undecaprenyl phosphate alpha-L-Ara4N + Formate (R07662, EC 3.5.1.-). Catalysed by undecaprenyl phosphate-alpha-L-ara4FN deformylase: SSON_2317.

Reaction sequence 5
1. UDP-N-acetyl-alpha-D-glucosamine => UDP-N-acetyl-2-amino-2-deoxy-D-glucuronate. UDP-N-acetyl-alpha-D-glucosamine + 2 NAD+ + H2O <=> UDP-N-acetyl-2-amino-2-deoxy-D-glucuronate + 2 NADH + 2 H+ (R00421, EC 1.1.1.136). Catalysed by UDP-N-acetyl-D-glucosamine/UDP-N-acetyl-D-galactosamine dehydrogenase: wbgT (SSON_P224).
2. UDP-N-acetyl-2-amino-2-deoxy-D-glucuronate <=> UDP-N-acetyl-D-galactosaminuronic acid (R08706, EC 5.1.3.45). Catalysed by UDP-N-acetylglucosamine/UDP-N-acetyl-alpha-D-glucosaminouronate 4-epimerase: wbgU (SSON_P225).
3. From the substrate of step 1: UDP-N-acetyl-alpha-D-glucosamine <=> UDP-N-acetyl-D-galactosamine (R00418, EC 5.1.3.7). Catalysed by UDP-N-acetylglucosamine/UDP-N-acetyl-alpha-D-glucosaminouronate 4-epimerase: wbgU.
4. UDP-N-acetyl-D-galactosamine => UDP-N-acetyl-D-galactosaminuronic acid. UDP-N-acetyl-D-galactosamine + 2 NAD+ + H2O <=> UDP-N-acetyl-D-galactosaminuronic acid + 2 NADH + 2 H+ (R06894, EC 1.1.1.-). Catalysed by UDP-N-acetyl-D-glucosamine/UDP-N-acetyl-D-galactosamine dehydrogenase: wbgT.

Reaction sequence 6
1. D-Glucose 1-phosphate => dTDP-glucose. dTTP + D-Glucose 1-phosphate <=> Diphosphate + dTDP-glucose (R02328, EC 2.7.7.24). Catalysed by glucose-1-phosphate thymidylyltransferase: rffH (SSON_3961).
2. dTDP-glucose => dTDP-4-oxo-6-deoxy-D-glucose. dTDP-glucose <=> dTDP-4-oxo-6-deoxy-D-glucose + H2O (R06513, EC 4.2.1.46). Catalysed by dTDP-glucose 4,6-dehydratase: rffG (SSON_3960).
3. dTDP-4-oxo-6-deoxy-D-glucose => dTDP-4-amino-4,6-dideoxy-D-galactose. dTDP-4-amino-4,6-dideoxy-D-galactose + 2-Oxoglutarate <=> dTDP-4-oxo-6-deoxy-D-glucose + L-Glutamate (R04438, EC 2.6.1.59). Catalysed by dTDP-4-amino-4,6-dideoxygalactose transaminase: wecE (SSON_3963).
4. dTDP-4-amino-4,6-dideoxy-D-galactose => dTDP-4-acetamido-4,6-dideoxy-alpha-D-galactose. Acetyl-CoA + dTDP-4-amino-4,6-dideoxy-D-galactose <=> CoA + dTDP-4-acetamido-4,6-dideoxy-alpha-D-galactose (R10142, EC 2.3.1.210). Catalysed by dTDP-4-amino-4,6-dideoxy-D-galactose acyltransferase: wecD (SSON_3962).

Reaction sequence 7
1. alpha-D-Glucose => alpha-D-Glucose 6-phosphate. ATP + alpha-D-Glucose <=> ADP + alpha-D-Glucose 6-phosphate (R01786, EC 2.7.1.2). Catalysed by glucokinase: glk (SSON_2480).
2. alpha-D-Glucose 6-phosphate => D-Glucose 1-phosphate. D-Glucose 1-phosphate <=> alpha-D-Glucose 6-phosphate (R00959, EC 5.4.2.2). Catalysed by phosphoglucomutase: pgm (SSON_0642).
3. D-Glucose 1-phosphate => UDP-glucose. UTP + D-Glucose 1-phosphate <=> Diphosphate + UDP-glucose (R00289, EC 2.7.7.9). Catalysed by UTP--glucose-1-phosphate uridylyltransferase: galU (SSON_1943).

Reaction sequence 8
1. D-Fructose 6-phosphate <=> D-Mannose 6-phosphate. D-Mannose 6-phosphate <=> D-Fructose 6-phosphate (R00772, EC 5.3.1.8). Catalysed by mannose-6-phosphate isomerase: manA (SSON_1547).
2. D-Mannose 6-phosphate <=> D-Mannose 1-phosphate (R01818, EC 5.4.2.8). Catalysed by phosphomannomutase: cpsG (SSON_2101).
3. D-Mannose 1-phosphate => GDP-mannose. GTP + D-Mannose 1-phosphate <=> Diphosphate + GDP-mannose (R00885, EC 2.7.7.13). Catalysed by mannose-1-phosphate guanylyltransferase: cpsB (SSON_2102).

Reaction sequence 9
1. alpha-D-Galactose => alpha-D-Galactose 1-phosphate. ATP + alpha-D-Galactose <=> ADP + alpha-D-Galactose 1-phosphate (R01092, EC 2.7.1.6). Catalysed by galactokinase: galK (SSON_0709).
2. alpha-D-Galactose 1-phosphate => UDP-alpha-D-galactose. UDP-glucose + alpha-D-Galactose 1-phosphate <=> D-Glucose 1-phosphate + UDP-alpha-D-galactose (R00955, EC 2.7.7.12). Catalysed by UDPglucose--hexose-1-phosphate uridylyltransferase: galT (SSON_0710).

Reaction sequence 10
1. GDP-mannose => GDP-4-dehydro-6-deoxy-D-mannose. GDP-mannose <=> GDP-4-dehydro-6-deoxy-D-mannose + H2O (R00888, EC 4.2.1.47). Catalysed by GDPmannose 4,6-dehydratase: gmd (SSON_2106).
2. GDP-4-dehydro-6-deoxy-D-mannose => GDP-L-fucose. GDP-L-fucose + NADP+ <=> GDP-4-dehydro-6-deoxy-D-mannose + NADPH + H+ (R05692, EC 1.1.1.271). Catalysed by GDP-L-fucose synthase: wcaG (SSON_2105).

Reaction sequence 11
1. UDP-N-acetyl-alpha-D-glucosamine => UDP-2-acetamido-4-dehydro-2,6-dideoxyglucose. UDP-N-acetyl-alpha-D-glucosamine <=> UDP-2-acetamido-4-dehydro-2,6-dideoxyglucose + H2O (R10266, EC 4.2.1.135). Catalysed by UDP-N-acetylglucosamine 4,6-dehydratase: wbgZ (SSON_P233).
2. UDP-2-acetamido-4-dehydro-2,6-dideoxyglucose <=> UDP-2-acetamido-4-amino-2,4,6-trideoxy-D-galactose (R13087). Catalysed by UDP-4-amino-4-deoxy-L-arabinose-oxoglutarate aminotransferase: wbgX (SSON_P231).

Reaction sequence 12
1. UDP-N-acetyl-alpha-D-glucosamine <=> UDP-N-acetyl-D-mannosamine (R00420, EC 5.1.3.14). Catalysed by UDP-N-acetylglucosamine 2-epimerase (non-hydrolysing): wecB (SSON_3958).
2. UDP-N-acetyl-D-mannosamine => UDP-N-acetyl-D-mannosaminouronate. UDP-N-acetyl-D-mannosamine + 2 NAD+ + H2O <=> UDP-N-acetyl-D-mannosaminouronate + 2 NADH + 2 H+ (R03317, EC 1.1.1.336). Catalysed by UDP-N-acetyl-D-mannosaminuronic acid dehydrogenase: wecC (SSON_3959).

Reaction sequence 13 (genes listed for only part of it)
1. Sedoheptulose 7-phosphate <=> D-glycero-alpha-D-manno-Heptose 7-phosphate (R09769, EC 5.3.1.28). Catalysed by D-sedoheptulose 7-phosphate isomerase: gmhA.
2. D-glycero-alpha-D-manno-Heptose 7-phosphate => D-glycero-alpha-D-manno-Heptose 1,7-bisphosphate. Reaction R09770. No gene is listed for this step.
3. D-glycero-alpha-D-manno-Heptose 1,7-bisphosphate => D-glycero-alpha-D-manno-Heptose 1-phosphate. D-glycero-alpha-D-manno-Heptose 1,7-bisphosphate + H2O <=> D-glycero-alpha-D-manno-Heptose 1-phosphate + Orthophosphate (R09771, EC 3.1.3.83). Catalysed by D-glycero-D-manno-heptose 1,7-bisphosphate phosphatase: yaeD.
4. D-glycero-alpha-D-manno-Heptose 1-phosphate => GDP-D-glycero-alpha-D-manno-heptose. Reaction R09772. No gene is listed for this step.

Further reactions
* 1,6-Anhydro-N-acetyl-beta-muramate => N-Acetylmuramic acid 6-phosphate. ATP + 1,6-Anhydro-N-acetyl-beta-muramate + H2O <=> ADP + N-Acetylmuramic acid 6-phosphate (R12755, EC 2.7.1.170). Catalysed by anhydro-N-acetylmuramic acid kinase: SSON_1516.
* N-Acetyl-D-glucosamine => N-Acetyl-D-glucosamine 6-phosphate. ATP + N-Acetyl-D-glucosamine <=> ADP + N-Acetyl-D-glucosamine 6-phosphate (R01201, EC 2.7.1.59). Catalysed by N-acetylglucosamine kinase: ycfX (SSON_1139).
* UDP-glucose <=> UDP-alpha-D-galactose (R00291, EC 5.1.3.2). Catalysed by UDP-glucose 4-epimerase: galE (SSON_0711).
* D-Glucose 1-phosphate => ADP-glucose. ATP + D-Glucose 1-phosphate <=> Diphosphate + ADP-glucose (R00948, EC 2.7.7.27). Catalysed by glucose-1-phosphate adenylyltransferase: glgC (SSON_3670).
* UDP-N-acetyl-D-galactosaminuronic acid <=> UDP-2-acetamido-2-deoxy-L-altruronic acid (R13088). Catalysed by UDP-GalNAcA 5-epimerase: wbgV (SSON_P229).
* alpha-D-Glucose 6-phosphate <=> D-Fructose 6-phosphate (R13199, EC 5.3.1.9). Catalysed by glucose-6-phosphate isomerase: pgi (SSON_4203).
* D-Fructose => D-Fructose 6-phosphate. ATP + D-Fructose <=> ADP + D-Fructose 6-phosphate (R00760, EC 2.7.1.4). Catalysed by fructokinase: yajF (SSON_0371).

Name of this pathway: Biosynthesis of nucleotide sugars - Shigella sonnei Ss046
KEGG pathway ssn01250
Class: Pathway map

Modules complete in this genome
* CMP-KDO biosynthesis, ribulose-5P => CMP-KDO (M00063)
* ADP-LDmanHep biosynthesis, sedoheptulose-7P => ADP-LDmanHep (M00064)
* UDP-Glc biosynthesis, Glc => UDP-Glc (M00549)
* Und-P-alpha-L-Ara4N biosynthesis, UDP-Glc => UDP-L-Ara4FN => Und-P-alpha-L-Ara4N (M00761)
* UDP-Gal biosynthesis, Gal => UDP-Gal (M00554)
* UDP-GlcNAc biosynthesis, prokaryotes, Fru-6P => UDP-GlcNAc (M00909)
* UDP-MurNAc biosynthesis, Fru-6P => UDP-MurNAc (M00995)
* GDP-L-Fuc biosynthesis, GDP-Man => GDP-L-Fuc (M01016)
* UDP-D-FucNAc4N biosynthesis, UDP-GlcNAc => UDP-D-FucNAc4N (M01037)
* UDP-GalNAcA biosynthesis, UDP-GlcNAc => UDP-GalNAcA (M01036)
* UDP-ManNAcA biosynthesis, UDP-GlcNAc => UDP-ManNAcA (M01014)
* dTDP-D-Fuc4NAc biosynthesis, Glc-1P => dTDP-D-Fuc4NAc (M01025)
* GDP-Man biosynthesis, Fru-6P => GDP-Man (M01000)
